One subsystem of Diaphorobacter-nitroreducens (paromita98/RECONSTRUCTION-OF-GENOME-SCALE-METABOLIC-MODEL), a genome-scale metabolic model of Diaphorobacter nitroreducens: 3 reactions and 2 genes.

reaction | equation | compartment | EC | gene rule | PMID
ATP:sulfate adenylyltransferase | ATP + Sulfate <=> PPi + APS | cytosol | 2.7.7.4 | NZ_CP016278_1_784669_783353 and NZ_CP016278_1_785655_784753 | -
ATP:selenate adenylyltransferase | ATP + Selenate => PPi + H+ + Adenylylselenate | cytosol | 2.7.7.4 | NZ_CP016278_1_784669_783353 and NZ_CP016278_1_785655_784753 | -
sulphite reductase | 6 H+ + Sulfite + 6 Reducedferredoxin => 3 H2O + H2S + 6 Oxidizedferredoxin | cytosol | 1.8.7.1 | - | -

Genes: NZ_CP016278_1_784669_783353, NZ_CP016278_1_785655_784753

Subsystem: assimilatory sulfate reduction II